# Metabolic pathways - Prochlorococcus marinus NATL2A (part 4 of 5)
KEGG pathway pmn01100
Organism: Prochlorococcus marinus NATL2A (Prokaryotes > Bacteria > Cyanobacteriota > Prochlorococcus)
The steps and any description are KEGG's general ones. This genome's genes are matched to them by orthology.

Further reactions:
- 2-Methyl-6-phytylquinol <=> 2,3-Dimethyl-5-phytylquinol. 2-Methyl-6-phytylquinol + S-Adenosyl-L-methionine <=> 2,3-Dimethyl-5-phytylquinol + S-Adenosyl-L-homocysteine (R07501, EC 2.1.1.295). Catalysed by MPBQ/MSBQ methyltransferase: PMN2A_1071.
- 6-Geranylgeranyl-2-methylbenzene-1,4-diol <=> 6-Geranylgeranyl-2,3-dimethylbenzene-1,4-diol. S-Adenosyl-L-methionine + 6-Geranylgeranyl-2-methylbenzene-1,4-diol <=> S-Adenosyl-L-homocysteine + 6-Geranylgeranyl-2,3-dimethylbenzene-1,4-diol (R10710, EC 2.1.1.295). Catalysed by MPBQ/MSBQ methyltransferase: PMN2A_1071.
- trans-Anhydromevalonate 5-phosphate <=> Isopentenyl phosphate. trans-Anhydromevalonate 5-phosphate <=> Isopentenyl phosphate + CO2 (R12895, EC 4.1.1.126). Catalysed by flavin prenyltransferase: PMN2A_0361.
- UDP-N-acetyl-alpha-D-glucosamine <=> UDP-3-O-(3-hydroxytetradecanoyl)-N-acetylglucosamine. (3R)-3-Hydroxytetradecanoyl-[acyl-carrier protein] + UDP-N-acetyl-alpha-D-glucosamine <=> Acyl-carrier protein + UDP-3-O-(3-hydroxytetradecanoyl)-N-acetylglucosamine (R04567, EC 2.3.1.129). Catalysed by UDP-N-acetylglucosamine acyltransferase: PMN2A_0906.
- UDP-3-O-(3-hydroxytetradecanoyl)-N-acetylglucosamine <=> UDP-3-O-(3-hydroxytetradecanoyl)-D-glucosamine. UDP-3-O-(3-hydroxytetradecanoyl)-N-acetylglucosamine + H2O <=> UDP-3-O-(3-hydroxytetradecanoyl)-D-glucosamine + Acetate (R04587, EC 3.5.1.108). Catalysed by UDP-3-O-[3-hydroxymyristoyl] N-acetylglucosamine deacetylase: PMN2A_0908.
- UDP-3-O-(3-hydroxytetradecanoyl)-D-glucosamine <=> UDP-2,3-bis(3-hydroxytetradecanoyl)glucosamine. UDP-3-O-(3-hydroxytetradecanoyl)-D-glucosamine + (3R)-3-Hydroxytetradecanoyl-[acyl-carrier protein] <=> UDP-2,3-bis(3-hydroxytetradecanoyl)glucosamine + Acyl-carrier protein (R04550, EC 2.3.1.191). Catalysed by UDP-3-O-[3-hydroxymyristoyl] glucosamine N-acyltransferase: PMN2A_0195.
- UDP-2,3-bis(3-hydroxytetradecanoyl)glucosamine + Lipid X <=> Lipid A disaccharide. UDP-2,3-bis(3-hydroxytetradecanoyl)glucosamine + Lipid X <=> UDP + Lipid A disaccharide (R04606, EC 2.4.1.182). Catalysed by lipid-A-disaccharide synthase: PMN2A_0905.
- Chorismate <=> 4-Hydroxybenzoate. 4-Hydroxybenzoate + Pyruvate <=> Chorismate (R01302, EC 4.1.3.40). Catalysed by chorismate lyase: PMN2A_1275.
- 4-Hydroxybenzoate + all-trans-Polyprenyl diphosphate <=> 4-Hydroxy-3-polyprenylbenzoate. all-trans-Polyprenyl diphosphate + 4-Hydroxybenzoate <=> 4-Hydroxy-3-polyprenylbenzoate + Diphosphate (R05000, EC 2.5.1.39). Catalysed by 4-hydroxybenzoate polyprenyltransferase: PMN2A_1788.
- 4-Hydroxy-3-polyprenylbenzoate <=> 2-Polyprenylphenol. 2-Polyprenylphenol + CO2 <=> 4-Hydroxy-3-polyprenylbenzoate (R04985, EC 4.1.1.98). Catalysed by 4-hydroxy-3-polyprenylbenzoate decarboxylase: PMN2A_0050; flavin prenyltransferase: PMN2A_0361.
- 2-Polyprenyl-6-methoxyphenol <=> 2-Methoxy-6-all-trans-polyprenyl-1,4-benzoquinol. 2-Polyprenyl-6-methoxyphenol + Oxygen <=> 2-Methoxy-6-all-trans-polyprenyl-1,4-benzoquinol + H2O (R12658, EC 1.14.13.-). Catalysed by 2-octaprenyl-6-methoxyphenol hydroxylase: PMN2A_0377.
- N-Succinyl-2-L-amino-6-oxoheptanedioate <=> N-Succinyl-LL-2,6-diaminoheptanedioate. N-Succinyl-LL-2,6-diaminoheptanedioate + 2-Oxoglutarate <=> N-Succinyl-2-L-amino-6-oxoheptanedioate + L-Glutamate (R04475, EC 2.6.1.17). Catalysed by acetylornithine/N-succinyldiaminopimelate aminotransferase: PMN2A_0867.
- Coproporphyrin III <=> Fe-coproporphyrin III. Fe-coproporphyrin III + 2 H+ <=> Coproporphyrin III + Fe2+ (R11329, EC 4.99.1.9). Catalysed by protoporphyrin/coproporphyrin ferrochelatase: PMN2A_1857.
- (Z)-But-2-ene-1,2,3-tricarboxylate <=> (2S,3R)-3-Hydroxybutane-1,2,3-tricarboxylate. (2S,3R)-3-Hydroxybutane-1,2,3-tricarboxylate <=> (Z)-But-2-ene-1,2,3-tricarboxylate + H2O (R04425, EC 4.2.1.99). Catalysed by aconitate hydratase 2 / 2-methylisocitrate dehydratase: PMN2A_1308.
- L-Leucine <=> 4-Methyl-2-oxopentanoate. L-Leucine + 2-Oxoglutarate <=> 4-Methyl-2-oxopentanoate + L-Glutamate (R01090, EC 2.6.1.42). Catalysed by branched-chain amino acid aminotransferase: PMN2A_0332, PMN2A_1295.
- D-Mannose 1-phosphate <=> GDP-mannose. GTP + D-Mannose 1-phosphate <=> Diphosphate + GDP-mannose (R00885, EC 2.7.7.13). Catalysed by mannose-1-phosphate guanylyltransferase: PMN2A_1518.
- Oxaloacetate <=> L-Aspartate. L-Aspartate + 2-Oxoglutarate <=> Oxaloacetate + L-Glutamate (R00355, EC 2.6.1.1). Catalysed by aspartate aminotransferase: PMN2A_0106.
- Anthraniloyl-CoA <=> 2-Methylquinolin-4-ol. Anthraniloyl-CoA + 2 Malonyl-CoA <=> 2-Methylquinolin-4-ol + 3 CO2 + 3 CoA (R12049, EC 2.3.1.-). Catalysed by acyl carrier protein: PMN2A_1185.
- Indoleglycerol phosphate <=> Indole. Indoleglycerol phosphate <=> Indole + D-Glyceraldehyde 3-phosphate (R02340, EC 4.2.1.20). Catalysed by tryptophan synthase alpha chain: PMN2A_0008; tryptophan synthase beta chain: PMN2A_1531.
- Acetate <=> Acetyl-CoA. ATP + Acetate + CoA <=> AMP + Diphosphate + Acetyl-CoA (R00235, EC 6.2.1.1). Catalysed by acetyl-CoA synthetase: PMN2A_0057.
- 5,10-Methylenetetrahydrofolate <=> 5-Methyltetrahydrofolate. 5-Methyltetrahydrofolate + NAD+ <=> 5,10-Methylenetetrahydrofolate + NADH + H+ (R07168, EC 1.5.1.54). Catalysed by methylenetetrahydrofolate reductase (NADH): PMN2A_1519.
- 2-Dehydro-3-deoxy-6-phospho-D-gluconate <=> D-Glyceraldehyde 3-phosphate + Pyruvate (R05605, EC 4.1.2.14). Catalysed by 2-dehydro-3-deoxyphosphogluconate aldolase / (4S)-4-hydroxy-2-oxoglutarate aldolase: PMN2A_1594.
- IMP <=> Inosine. IMP + H2O <=> Inosine + Orthophosphate (R01126, EC 3.1.3.5). Catalysed by 5'/3'-nucleotidase: PMN2A_0837.
- AMP <=> Adenosine. AMP + H2O <=> Adenosine + Orthophosphate (R00183, EC 3.1.3.5). Catalysed by 5'/3'-nucleotidase: PMN2A_0837.
- Thiamin monophosphate <=> Thiamine. Thiamin monophosphate + H2O <=> Thiamine + Orthophosphate (R02135, EC 3.1.3.100). Catalysed by ribosome biogenesis GTPase / thiamine phosphate phosphatase: PMN2A_1346.
- UDP-N-acetyl-alpha-D-glucosamine <=> UDP-2-acetamido-2,6-dideoxy-beta-L-arabino-hexos-4-ulose. UDP-N-acetyl-alpha-D-glucosamine <=> UDP-2-acetamido-2,6-dideoxy-beta-L-arabino-hexos-4-ulose + H2O (R09697, EC 4.2.1.115). Catalysed by UDP-N-acetylglucosamine 4,6-dehydratase: PMN2A_1235.
- 2-trans,6-trans-Farnesal <=> Farnesoic acid. 2-trans,6-trans-Farnesal + NAD+ + H2O <=> Farnesoic acid + NADH + H+ (R08146, EC 1.2.1.3). Catalysed by aldehyde dehydrogenase (NAD+): PMN2A_1709.
- Starch <=> Maltodextrin. Starch + n H2O <=> (n+1) Maltodextrin (R11261, EC 3.2.1.68). Catalysed by isoamylase: PMN2A_0893.
- L-Threonine <=> 2-Oxobutanoate. L-Threonine <=> 2-Oxobutanoate + Ammonia (R00996, EC 4.3.1.19). Catalysed by threonine dehydratase: PMN2A_0299.
- 7,8-Dihydroneopterin 3'-triphosphate <=> 6-Pyruvoyltetrahydropterin. 7,8-Dihydroneopterin 3'-triphosphate <=> 6-Pyruvoyltetrahydropterin + Triphosphate (R04286, EC 4.2.3.12). Catalysed by 6-pyruvoyltetrahydropterin/6-carboxytetrahydropterin synthase: PMN2A_0015, PMN2A_1475.
- Ammonia <=> L-Glutamine. ATP + L-Glutamate + Ammonia <=> ADP + Orthophosphate + L-Glutamine (R00253, EC 6.3.1.2). Catalysed by glutamine synthetase: PMN2A_0141.
- (2R)-O-Phospho-3-sulfolactate <=> (2R)-3-Sulfolactate. (2R)-O-Phospho-3-sulfolactate + H2O <=> (2R)-3-Sulfolactate + Orthophosphate (R05789, EC 3.1.3.71). Catalysed by 2-phosphosulfolactate phosphatase: PMN2A_0051.
- L-Tyrosine <=> 3-(4-Hydroxyphenyl)pyruvate. L-Tyrosine + 2-Oxoglutarate <=> 3-(4-Hydroxyphenyl)pyruvate + L-Glutamate (R00734, EC 2.6.1.1, 2.6.1.9). Catalysed by aspartate aminotransferase: PMN2A_0106; histidinol-phosphate aminotransferase: PMN2A_1553.
- L-Serine <=> Pyruvate. L-Serine <=> Pyruvate + Ammonia (R00220, EC 4.3.1.19). Catalysed by threonine dehydratase: PMN2A_0299.
- 3-Aminopropanal <=> beta-Alanine. 3-Aminopropanal + NAD+ + H2O <=> beta-Alanine + NADH + H+ (R00904, EC 1.2.1.3). Catalysed by aldehyde dehydrogenase (NAD+): PMN2A_1709.
- 8-Amino-7-(carboxyamino)nonanoate <=> Dethiobiotin. 8-Amino-7-(carboxyamino)nonanoate + ATP <=> Dethiobiotin + ADP + Orthophosphate (R12934, EC 6.3.3.3). Catalysed by dethiobiotin synthetase: PMN2A_1002.
- GDP-mannose <=> GDP-4-dehydro-6-deoxy-D-mannose. GDP-mannose <=> GDP-4-dehydro-6-deoxy-D-mannose + H2O (R00888, EC 4.2.1.47). Catalysed by GDPmannose 4,6-dehydratase: PMN2A_1221, PMN2A_1228.
- 1D-myo-Inositol 3-phosphate <=> myo-Inositol. 1D-myo-Inositol 3-phosphate + H2O <=> myo-Inositol + Orthophosphate (R01187, EC 3.1.3.25). Catalysed by myo-inositol-1(or 4)-monophosphatase: PMN2A_0308, PMN2A_1464.
- N4-Acetylaminobutanal <=> 4-Acetamidobutanoate. N4-Acetylaminobutanal + NAD+ + H2O <=> 4-Acetamidobutanoate + NADH + H+ (R05050, EC 1.2.1.3). Catalysed by aldehyde dehydrogenase (NAD+): PMN2A_1709.
- UDP-alpha-D-galactose <=> UDP-glucose. UDP-glucose <=> UDP-alpha-D-galactose (R00291, EC 5.1.3.2). Catalysed by UDP-glucose 4-epimerase: PMN2A_0221.
- 1-Acyl-sn-glycerol 3-phosphate <=> Phosphatidate. Phosphatidate + CoA <=> 1-Acyl-sn-glycerol 3-phosphate + Acyl-CoA (R02241, EC 2.3.1.51). Catalysed by 1-acyl-sn-glycerol-3-phosphate acyltransferase: PMN2A_1504.
- 2,5-Dioxopentanoate <=> 2-Oxoglutarate. 2,5-Dioxopentanoate + NADP+ + H2O <=> 2-Oxoglutarate + NADPH + H+ (R00264, EC 1.2.1.3). Catalysed by aldehyde dehydrogenase (NAD+): PMN2A_1709.
- (S)-1-Pyrroline-5-carboxylate <=> L-Proline. L-Proline + NAD+ <=> (S)-1-Pyrroline-5-carboxylate + NADH + H+ (R01248, EC 1.5.1.2). Catalysed by pyrroline-5-carboxylate reductase: PMN2A_1731.
- GMP <=> Guanosine. GMP + H2O <=> Guanosine + Orthophosphate (R01227, EC 3.1.3.5). Catalysed by 5'/3'-nucleotidase: PMN2A_0837.
- 4-Amino-5-hydroxymethyl-2-methylpyrimidine diphosphate + 4-Methyl-5-(2-phosphooxyethyl)thiazole <=> Thiamin monophosphate. 4-Amino-5-hydroxymethyl-2-methylpyrimidine diphosphate + 4-Methyl-5-(2-phosphooxyethyl)thiazole <=> Diphosphate + Thiamin monophosphate (R03223, EC 2.5.1.3). Catalysed by thiamine-phosphate pyrophosphorylase: PMN2A_0840.
- delta-Carotene <=> alpha-Carotene (R06962, EC 5.5.1.19). Catalysed by lycopene beta-cyclase: PMN2A_0073, PMN2A_0688.
- 1,6-Anhydro-N-acetyl-beta-muramate <=> N-Acetylmuramic acid 6-phosphate. ATP + 1,6-Anhydro-N-acetyl-beta-muramate + H2O <=> ADP + N-Acetylmuramic acid 6-phosphate (R12755, EC 2.7.1.170). Catalysed by anhydro-N-acetylmuramic acid kinase: PMN2A_1450.
- 3-Phospho-D-glycerate <=> 3-Phosphonooxypyruvate. 3-Phospho-D-glycerate + NAD+ <=> 3-Phosphonooxypyruvate + NADH + H+ (R01513, EC 1.1.1.95). Catalysed by D-3-phosphoglycerate dehydrogenase / 2-oxoglutarate reductase: PMN2A_0926.
- L-Arogenate <=> L-Tyrosine. L-Arogenate + NADP+ <=> L-Tyrosine + CO2 + NADPH + H+ (R00733, EC 1.3.1.78). Catalysed by arogenate dehydrogenase (NADP+): PMN2A_1136.
- Phosphatidate <=> CDP-diacylglycerol. CTP + Phosphatidate <=> Diphosphate + CDP-diacylglycerol (R01799, EC 2.7.7.41). Catalysed by phosphatidate cytidylyltransferase: PMN2A_0664.
- L-Arogenate <=> L-Phenylalanine. L-Arogenate <=> L-Phenylalanine + H2O + CO2 (R00691, EC 4.2.1.51). Catalysed by prephenate dehydratase: PMN2A_1070.
- UDP-glucuronate <=> UDP-D-xylose. UDP-glucuronate <=> UDP-D-xylose + CO2 (R01384, EC 4.1.1.35). Catalysed by UDP-glucuronate decarboxylase: PMN2A_1680.
- UDP-glucose <=> UDP-6-sulfoquinovose. UDP-glucose + Sulfite <=> UDP-6-sulfoquinovose + H2O (R05775, EC 3.13.1.1). Catalysed by UDP-sulfoquinovose synthase: PMN2A_1264.
- gamma-L-Glutamyl-L-cysteine <=> Glutathione. ATP + gamma-L-Glutamyl-L-cysteine + Glycine <=> ADP + Orthophosphate + Glutathione (R00497, EC 6.3.2.3). Catalysed by glutathione synthase: PMN2A_1546.
- Nitrite <=> Ammonia. Ammonia + 2 H2O + 6 Oxidized ferredoxin <=> Nitrite + 6 Reduced ferredoxin + 6 H+ (R00790, EC 1.7.7.1). Catalysed by ferredoxin-nitrite reductase: PMN2A_1298.
- 2-Methyl-6-solanyl-1,4-benzoquinol <=> Plastoquinol-9. S-Adenosyl-L-methionine + 2-Methyl-6-solanyl-1,4-benzoquinol <=> S-Adenosyl-L-homocysteine + Plastoquinol-9 (R10709, EC 2.1.1.295). Catalysed by MPBQ/MSBQ methyltransferase: PMN2A_1071.
- Hexadecanoic acid <=> Palmitoyl-CoA. ATP + Hexadecanoic acid + CoA <=> AMP + Palmitoyl-CoA + Diphosphate (R01280, EC 6.2.1.3). Catalysed by long-chain-fatty-acid---CoA ligase: PMN2A_1737.
- Ubiquinone + NADH + H+ => Ubiquinol + NAD+. Ubiquinone + NADH + H+ + 4 H+ <=> Ubiquinol + NAD+ + 4 H+ (R11945, EC 7.1.1.2). Catalysed by NAD(P)H-quinone oxidoreductase subunit 1: PMN2A_1527; NAD(P)H-quinone oxidoreductase subunit 2: PMN2A_1767; NAD(P)H-quinone oxidoreductase subunit 3: PMN2A_1660; NAD(P)H-quinone oxidoreductase subunit 4: PMN2A_0030, PMN2A_1516; NAD(P)H-quinone oxidoreductase subunit 4L: PMN2A_1524; NAD(P)H-quinone oxidoreductase subunit 5: PMN2A_1515; NAD(P)H-quinone oxidoreductase subunit 6: PMN2A_1525; NAD(P)H-quinone oxidoreductase subunit H: PMN2A_1540; NAD(P)H-quinone oxidoreductase subunit I: PMN2A_1526; NAD(P)H-quinone oxidoreductase subunit J: PMN2A_1658; NAD(P)H-quinone oxidoreductase subunit K: PMN2A_1659; NAD(P)H-quinone oxidoreductase subunit L: PMN2A_0006; NAD(P)H-quinone oxidoreductase subunit M: PMN2A_1511; NAD(P)H-quinone oxidoreductase subunit N: PMN2A_1130.
- D-Ribose 5-phosphate <=> 5-Phospho-alpha-D-ribose 1-diphosphate. ATP + D-Ribose 5-phosphate <=> AMP + 5-Phospho-alpha-D-ribose 1-diphosphate (R01049, EC 2.7.6.1). Catalysed by ribose-phosphate pyrophosphokinase: PMN2A_0670.
- Plastoquinol + Oxidized plastocyanin => Plastoquinone + Reduced plastocyanin. Plastoquinol + 2 Oxidized plastocyanin + 2 H+ <=> Plastoquinone + 2 Reduced plastocyanin + 4 H+ (R03817, EC 7.1.1.6). Catalysed by cytochrome b6-f complex iron-sulfur subunit: PMN2A_1794.
- Plastoquinone + H2O => Plastoquinol + Oxygen. 2 H2O + 2 Plastoquinone + 4 hn <=> Oxygen + 2 Plastoquinol (R09503, EC 1.10.3.9). Catalysed by photosystem II P680 reaction center D1 protein: PMN2A_0558, PMN2A_0735, PMN2A_1592; photosystem II P680 reaction center D2 protein: PMN2A_0767.
- Reduced plastocyanin + Oxidized ferredoxin => Oxidized plastocyanin + Reduced ferredoxin. Reduced plastocyanin + Oxidized ferredoxin + hn <=> Oxidized plastocyanin + Reduced ferredoxin (R09542, EC 1.97.1.12). Catalysed by photosystem I P700 chlorophyll a apoprotein A1: PMN2A_1082; photosystem I P700 chlorophyll a apoprotein A2: PMN2A_1083; photosystem I iron-sulfur center: PMN2A_1184.
- 2-Oxoadipate <=> Glutaryl-CoA. 2-Oxoadipate + CoA + NAD+ <=> Glutaryl-CoA + CO2 + NADH + H+ (R01933, EC 1.2.1.-). Catalysed by dihydrolipoyl dehydrogenase: PMN2A_0864.
- Malonyl-[acyl-carrier protein] + Hexadecanoyl-[acp] <=> 3-Oxostearoyl-[acp]. Hexadecanoyl-[acp] + Malonyl-[acyl-carrier protein] <=> 3-Oxostearoyl-[acp] + Acyl-carrier protein + CO2 (R07762, EC 2.3.1.179). Catalysed by 3-oxoacyl-[acyl-carrier-protein] synthase II: PMN2A_1186.
- 3-Oxostearoyl-[acp] <=> (3R)-3-Hydroxyoctadecanoyl-[acyl-carrier protein]. 3-Oxostearoyl-[acp] + NADPH + H+ <=> (3R)-3-Hydroxyoctadecanoyl-[acyl-carrier protein] + NADP+ (R07763, EC 1.1.1.100). Catalysed by 3-oxoacyl-[acyl-carrier protein] reductase: PMN2A_1785.
- (3R)-3-Hydroxyoctadecanoyl-[acyl-carrier protein] <=> (2E)-Octadecenoyl-[acp]. (3R)-3-Hydroxyoctadecanoyl-[acyl-carrier protein] <=> (2E)-Octadecenoyl-[acp] + H2O (R07764, EC 2.3.1.-, 4.2.1.-). Catalysed by 3-hydroxyacyl-[acyl-carrier-protein] dehydratase: PMN2A_0907.
- (2E)-Octadecenoyl-[acp] <=> Octadecanoyl-[acyl-carrier protein]. (2E)-Octadecenoyl-[acp] + NADH + H+ <=> Octadecanoyl-[acyl-carrier protein] + NAD+ (R07765, EC 1.3.1.9). Catalysed by enoyl-[acyl-carrier protein] reductase I: PMN2A_1648.
- Octanoic acid <=> [Lipoyl-carrier protein E2]-N6-octanoyl-L-lysine. ATP + Octanoic acid + Lipoyl-carrier protein E2 <=> [Lipoyl-carrier protein E2]-N6-octanoyl-L-lysine + AMP + Diphosphate (R12429, EC 6.3.1.20). Catalysed by lipoate---protein ligase: PMN2A_1869.
- CoA <=> Acyl-carrier protein. CoA + Apo-[acyl-carrier protein] <=> Adenosine 3',5'-bisphosphate + Acyl-carrier protein (R01625, EC 2.7.8.-). Catalysed by 4'-phosphopantetheinyl transferase: PMN2A_1442.
- L-Glutamate <=> L-Glutamine. L-Glutamine + H2O <=> L-Glutamate + Ammonia (R00256, EC 3.5.1.2, 6.3.5.5). Catalysed by carbamoyl-phosphate synthase large subunit: PMN2A_0226; carbamoyl-phosphate synthase small subunit: PMN2A_0259; phosphoribosylformylglycinamidine synthase subunit PurQ / glutaminase: PMN2A_0187.
- L-Glutamate <=> D-Glutamate (R00260, EC 5.1.1.3). Catalysed by glutamate racemase: PMN2A_0054.
- (4R)-4-Hydroxy-2-oxoglutarate <=> L-erythro-4-Hydroxyglutamate. L-erythro-4-Hydroxyglutamate + 2-Oxoglutarate <=> (4R)-4-Hydroxy-2-oxoglutarate + L-Glutamate (R05052, EC 2.6.1.1). Catalysed by aspartate aminotransferase: PMN2A_0106.
- L-Serine + Glyoxylate <=> Glycine + Hydroxypyruvate. L-Serine + Pyruvate <=> Hydroxypyruvate + L-Alanine (R00585, EC 2.6.1.51). Catalysed by alanine-glyoxylate transaminase / serine-glyoxylate transaminase / serine-pyruvate transaminase: PMN2A_0142.
- L-Aspartate <=> N-Acetyl-L-aspartate. N-Acetyl-L-aspartate + H2O <=> Acetate + L-Aspartate (R00488, EC 3.5.1.15). Catalysed by aspartoacylase: PMN2A_1591.
- Acetate <=> Acetyl adenylate. ATP + Acetate <=> Diphosphate + Acetyl adenylate (R00316, EC 6.2.1.1). Catalysed by acetyl-CoA synthetase: PMN2A_0057.
- Acetyl adenylate <=> Acetyl-CoA. Acetyl adenylate + CoA <=> AMP + Acetyl-CoA (R00236, EC 6.2.1.1). Catalysed by acetyl-CoA synthetase: PMN2A_0057.
- Acetaldehyde <=> Acetate. Acetaldehyde + NAD+ + H2O <=> Acetate + NADH + H+ (R00710, EC 1.2.1.3). Catalysed by aldehyde dehydrogenase (NAD+): PMN2A_1709.
- Pyruvate <=> Acetyl-CoA. Pyruvate + CoA + NAD+ <=> Acetyl-CoA + CO2 + NADH + H+ (R00209, EC 1.2.1.104). Catalysed by pyruvate dehydrogenase E1 component subunit alpha: PMN2A_0855; pyruvate dehydrogenase E1 component subunit beta: PMN2A_0281; dihydrolipoyl dehydrogenase: PMN2A_0864; pyruvate dehydrogenase E2 component (dihydrolipoyllysine-residue acetyltransferase): PMN2A_1739.
- L-Cysteate <=> 3-Sulfopyruvate. L-Cysteate + 2-Oxoglutarate <=> 3-Sulfopyruvate + L-Glutamate (R02433, EC 2.6.1.1). Catalysed by aspartate aminotransferase: PMN2A_0106.
- D-Alanine <=> D-Alanyl-D-alanine. ATP + 2 D-Alanine <=> ADP + Orthophosphate + D-Alanyl-D-alanine (R01150, EC 6.3.2.4). Catalysed by D-alanine-D-alanine ligase: PMN2A_0872.
- 3-Sulfinylpyruvate <=> 3-Sulfino-L-alanine. 3-Sulfino-L-alanine + 2-Oxoglutarate <=> 3-Sulfinylpyruvate + L-Glutamate (R02619, EC 2.6.1.1). Catalysed by aspartate aminotransferase: PMN2A_0106.
- L-Cysteine + [Enzyme]-cysteine <=> [Enzyme]-S-sulfanylcysteine. [Enzyme]-cysteine + L-Cysteine <=> [Enzyme]-S-sulfanylcysteine + L-Alanine (R07460, EC 2.8.1.7). Catalysed by cysteine desulfurase: PMN2A_0323, PMN2A_1538.
- Mercaptopyruvate <=> L-Cysteine. L-Cysteine + 2-Oxoglutarate <=> Mercaptopyruvate + Glutamate (R00896, EC 2.6.1.1). Catalysed by aspartate aminotransferase: PMN2A_0106.
- Phosphoenolpyruvate <=> Pyruvate. Nucleoside triphosphate + Pyruvate <=> NDP + Phosphoenolpyruvate (R02320, EC 2.7.1.40). Catalysed by pyruvate kinase: PMN2A_0295.
- Oxaloacetate <=> L-Aspartate. L-Aspartate + H2O + Oxygen <=> Oxaloacetate + Ammonia + Hydrogen peroxide (R00357, EC 1.4.3.16). Catalysed by L-aspartate oxidase: PMN2A_1468.
- 2-Oxoglutarate <=> Succinyl-CoA. 2-Oxoglutarate + CoA + NAD+ <=> Succinyl-CoA + CO2 + NADH + H+ (R08549, EC 1.2.1.105). Catalysed by dihydrolipoyl dehydrogenase: PMN2A_0864.
- D-Glutamate <=> D-Glutamine. D-Glutamine + H2O <=> D-Glutamate + Ammonia (R01579, EC 3.5.1.2). Catalysed by phosphoribosylformylglycinamidine synthase subunit PurQ / glutaminase: PMN2A_0187.
- (S)-Methylmalonate semialdehyde <=> Methylmalonate. (S)-Methylmalonate semialdehyde + NAD+ + H2O <=> Methylmalonate + NADH + H+ (R03869, EC 1.2.1.3). Catalysed by aldehyde dehydrogenase (NAD+): PMN2A_1709.
- Phenylpyruvate <=> 2-Hydroxy-3-phenylpropenoate (R01378, EC 5.3.2.1). Catalysed by phenylpyruvate tautomerase: PMN2A_0714.
- 3-(4-Hydroxyphenyl)pyruvate <=> 2-Hydroxy-3-(4-hydroxyphenyl)propenoate (R03342, EC 5.3.2.1). Catalysed by phenylpyruvate tautomerase: PMN2A_0714.
- Mandelonitrile <=> Prunasin. Prunasin + H2O <=> Mandelonitrile + D-Glucose (R02558, EC 3.2.1.21). Catalysed by beta-glucosidase: PMN2A_1481.
- Prunasin <=> Amygdalin. Prunasin + D-Glucose <=> Amygdalin + H2O (R02985, EC 3.2.1.21). Catalysed by beta-glucosidase: PMN2A_1481.
- Quercetin <=> Isoquercitrin. Isoquercitrin + H2O <=> Quercetin + beta-D-Glucose (R13065, EC 3.2.1.21). Catalysed by beta-glucosidase: PMN2A_1481.
- D-Ribulose 5-phosphate <=> D-Ribulose. ATP + D-Ribulose <=> ADP + D-Ribulose 5-phosphate (R01526, EC 2.7.1.47). Catalysed by D-ribulokinase: PMN2A_1686.
- GTP <=> Guanosine 3'-diphosphate 5'-triphosphate. ATP + GTP <=> AMP + Guanosine 3'-diphosphate 5'-triphosphate (R00429, EC 2.7.6.5). Catalysed by GTP diphosphokinase / guanosine-3',5'-bis(diphosphate) 3'-diphosphatase: PMN2A_1558.
- Guanosine 3'-diphosphate 5'-triphosphate <=> Guanosine 3',5'-bis(diphosphate). Guanosine 3'-diphosphate 5'-triphosphate + H2O <=> Guanosine 3',5'-bis(diphosphate) + Orthophosphate (R03409, EC 3.6.1.11, 3.6.1.40). Catalysed by exopolyphosphatase / guanosine-5'-triphosphate,3'-diphosphate pyrophosphatase: PMN2A_1789.
- Guanosine 3',5'-bis(diphosphate) <=> GDP. Guanosine 3',5'-bis(diphosphate) + H2O <=> GDP + Diphosphate (R00336, EC 3.1.7.2). Catalysed by GTP diphosphokinase / guanosine-3',5'-bis(diphosphate) 3'-diphosphatase: PMN2A_1558.
- GDP <=> GTP. GTP + Pyruvate <=> GDP + Phosphoenolpyruvate (R00430, EC 2.7.1.40). Catalysed by pyruvate kinase: PMN2A_0295.
- GTP <=> 3',5'-Cyclic GMP. GTP <=> 3',5'-Cyclic GMP + Diphosphate (R00434, EC 4.6.1.1). Catalysed by adenylate cyclase: PMN2A_1522.
- Xanthosine 5'-phosphate <=> Xanthosine. Xanthosine 5'-phosphate + H2O <=> Xanthosine + Orthophosphate (R02719, EC 3.1.3.5). Catalysed by 5'/3'-nucleotidase: PMN2A_0837.
- GTP <=> dGTP. dGTP + Thioredoxin disulfide + H2O <=> GTP + Thioredoxin (R02020, EC 1.17.4.2). Catalysed by ribonucleotide reductase, class II: PMN2A_0093.
- dGTP <=> dGMP. dGTP + H2O <=> dGMP + Diphosphate (R01855, EC 3.6.1.-). Catalysed by XTP/dITP diphosphohydrolase: PMN2A_1645.
- Deoxyguanosine <=> dGMP. dGMP + H2O <=> Deoxyguanosine + Orthophosphate (R01968, EC 3.1.3.5). Catalysed by 5'/3'-nucleotidase: PMN2A_0837.
- Tetrahydrofolate <=> 10-Formyltetrahydrofolate. 10-Formyltetrahydrofolate + H2O <=> Formate + Tetrahydrofolate (R00944, EC 3.5.1.10). Catalysed by formyltetrahydrofolate deformylase: PMN2A_1311.
- Folinic acid <=> 5,10-Methenyltetrahydrofolate. ATP + Folinic acid + H+ <=> ADP + Orthophosphate + 5,10-Methenyltetrahydrofolate (R02301, EC 6.3.3.2). Catalysed by 5-formyltetrahydrofolate cyclo-ligase: PMN2A_0700.
- Tetrahydrofolate <=> 10-Formyltetrahydrofolate. L-Methionyl-tRNA + 10-Formyltetrahydrofolate <=> Tetrahydrofolate + N-Formylmethionyl-tRNA (R03940, EC 2.1.2.9). Catalysed by methionyl-tRNA formyltransferase: PMN2A_0366.
- Tetrahydrofolate <=> 5,10-Methenyltetrahydrofolate. 5'-Phosphoribosylglycinamide + 5,10-Methenyltetrahydrofolate + H2O <=> 5'-Phosphoribosyl-N-formylglycinamide + Tetrahydrofolate (R04326, EC 2.1.2.2). Catalysed by phosphoribosylglycinamide formyltransferase 1: PMN2A_0319, PMN2A_0821.
- L-Methionine <=> Methanethiol. O-Acetyl-L-homoserine + Methanethiol <=> L-Methionine + Acetate (R00651, EC 2.5.1.49). Catalysed by O-acetylhomoserine (thiol)-lyase: PMN2A_0083.
- Sulfate <=> Adenylyl sulfate. ADP + Sulfate <=> Orthophosphate + Adenylyl sulfate (R00530, EC 2.7.7.5). Catalysed by sulfate adenylyltransferase (ADP) / ATP adenylyltransferase: PMN2A_0335.
- Adenylyl sulfate <=> P1,P4-Bis(5'-adenosyl)tetraphosphate. Adenylyl sulfate + ATP <=> Sulfate + P1,P4-Bis(5'-adenosyl)tetraphosphate (R01618, EC 2.7.7.53). Catalysed by sulfate adenylyltransferase (ADP) / ATP adenylyltransferase: PMN2A_0335.
- AMP <=> Adenine. AMP + Diphosphate <=> Adenine + 5-Phospho-alpha-D-ribose 1-diphosphate (R00190, EC 2.4.2.7). Catalysed by adenine phosphoribosyltransferase: PMN2A_0375.
- P1,P4-Bis(5'-adenosyl)tetraphosphate <=> ADP. ADP + ATP <=> Orthophosphate + P1,P4-Bis(5'-adenosyl)tetraphosphate (R00126, EC 2.7.7.53). Catalysed by sulfate adenylyltransferase (ADP) / ATP adenylyltransferase: PMN2A_0335.
- ATP <=> 3',5'-Cyclic AMP. ATP <=> 3',5'-Cyclic AMP + Diphosphate (R00089, EC 4.6.1.1). Catalysed by adenylate cyclase: PMN2A_1522.
- ATP <=> dATP. dATP + Thioredoxin disulfide + H2O <=> ATP + Thioredoxin (R02014, EC 1.17.4.2). Catalysed by ribonucleotide reductase, class II: PMN2A_0093.
- dATP <=> dADP. dATP + Pyruvate <=> dADP + Phosphoenolpyruvate (R01138, EC 2.7.1.40). Catalysed by pyruvate kinase: PMN2A_0295.
- dADP <=> dAMP. ATP + dAMP <=> ADP + dADP (R01547, EC 2.7.4.3). Catalysed by adenylate kinase: PMN2A_1110.
- dAMP <=> Deoxyadenosine. dAMP + H2O <=> Deoxyadenosine + Orthophosphate (R02088, EC 3.1.3.5). Catalysed by 5'/3'-nucleotidase: PMN2A_0837.
- Cob(I)yrinate a,c diamide <=> Adenosyl cobyrinate a,c diamide. Cob(I)yrinate a,c diamide + ATP <=> Adenosyl cobyrinate a,c diamide + Triphosphate (R05220, EC 2.5.1.17). Catalysed by cob(I)alamin adenosyltransferase: PMN2A_1611; cob(I)alamin adenosyltransferase: PMN2A_1142, PMN2A_1855.
- Phytyl diphosphate <=> Geranylgeranyl diphosphate. Geranylgeranyl diphosphate + 3 H+ + 3 NADPH <=> Phytyl diphosphate + 3 NADP+ (R02063, EC 1.3.1.83). Catalysed by geranylgeranyl diphosphate/geranylgeranyl-bacteriochlorophyllide a reductase: PMN2A_0164.
- 1-(5'-Phosphoribosyl)-5-amino-4-imidazolecarboxamide <=> 5-Amino-4-imidazolecarboxyamide. 1-(5'-Phosphoribosyl)-5-amino-4-imidazolecarboxamide + Diphosphate <=> 5-Amino-4-imidazolecarboxyamide + 5-Phospho-alpha-D-ribose 1-diphosphate (R04378, EC 2.4.2.7). Catalysed by adenine phosphoribosyltransferase: PMN2A_0375.
- Dimethylallyl diphosphate <=> tRNA containing 6-isopentenyladenosine. Dimethylallyl diphosphate + tRNA adenine <=> Diphosphate + tRNA containing 6-isopentenyladenosine (R01122, EC 2.5.1.75). Catalysed by tRNA dimethylallyltransferase: PMN2A_1214.
- D-Fructose <=> D-Fructose 6-phosphate. ATP + D-Fructose <=> ADP + D-Fructose 6-phosphate (R00760, EC 2.7.1.4). Catalysed by fructokinase: PMN2A_1204.
- D-Fructose 1-phosphate <=> Glycerone phosphate. D-Fructose 1-phosphate <=> Glycerone phosphate + D-Glyceraldehyde (R02568, EC 4.1.2.13). Catalysed by fructose-bisphosphate aldolase, class I: PMN2A_0188.
- beta-D-Glucose <=> beta-D-Glucose 6-phosphate. ATP + beta-D-Glucose <=> ADP + beta-D-Glucose 6-phosphate (R01600, EC 2.7.1.2). Catalysed by glucokinase: PMN2A_0032.
- CTP <=> CMP. CTP + H2O <=> CMP + Diphosphate (R00515, EC 3.6.1.-). Catalysed by nucleoside triphosphate pyrophosphatase: PMN2A_0769.
- CMP <=> Cytidine. CMP + H2O <=> Cytidine + Orthophosphate (R00511, EC 3.1.3.5). Catalysed by 5'/3'-nucleotidase: PMN2A_0837.
- Uracil <=> Cytosine. Cytosine + H2O <=> Uracil + Ammonia (R00974, EC 3.5.4.1). Catalysed by cytosine/creatinine deaminase: PMN2A_0870.
- CMP <=> Cytidine. ATP + Cytidine <=> ADP + CMP (R00513, EC 2.7.1.48). Catalysed by uridine kinase: PMN2A_0388.
- CMP <=> Cytidine. UTP + Cytidine <=> UDP + CMP (R00516). Catalysed by uridine kinase: PMN2A_0388.
- CMP <=> Cytidine. GTP + Cytidine <=> GDP + CMP (R00517, EC 2.7.1.48). Catalysed by uridine kinase: PMN2A_0388.
- CMP <=> Cytidine. dATP + Cytidine <=> dADP + CMP (R01548). Catalysed by uridine kinase: PMN2A_0388.
- CMP <=> Cytidine. dGTP + Cytidine <=> dGDP + CMP (R02091). Catalysed by uridine kinase: PMN2A_0388.
- CMP <=> Cytidine. dCTP + Cytidine <=> dCDP + CMP (R02371). Catalysed by uridine kinase: PMN2A_0388.
- CMP <=> Cytidine. dUTP + Cytidine <=> dUDP + CMP (R02372). Catalysed by uridine kinase: PMN2A_0388.
- CDP <=> CMP. ATP + CMP <=> ADP + CDP (R00512, EC 2.7.4.25). Catalysed by pantoate ligase / CMP/dCMP kinase: PMN2A_1165.
- CTP <=> dCTP. dCTP + Thioredoxin disulfide + H2O <=> CTP + Thioredoxin (R02022, EC 1.17.4.2). Catalysed by ribonucleotide reductase, class II: PMN2A_0093.
- dCTP <=> dUTP. dCTP + H2O <=> dUTP + Ammonia (R02325, EC 3.5.4.13). Catalysed by dCTP deaminase: PMN2A_1610.
- dUTP <=> UTP. dUTP + Thioredoxin disulfide + H2O <=> UTP + Thioredoxin (R02023, EC 1.17.4.2). Catalysed by ribonucleotide reductase, class II: PMN2A_0093.
- dUDP <=> dUMP. ATP + dUMP <=> ADP + dUDP (R02098, EC 2.7.4.9). Catalysed by dTMP kinase: PMN2A_1496.
- L-Serine <=> 5,10-Methylenetetrahydromethanopterin. L-Serine + 5,6,7,8-Tetrahydromethanopterin <=> 5,10-Methylenetetrahydromethanopterin + Glycine + H2O (R09099, EC 2.1.2.1). Catalysed by glycine hydroxymethyltransferase: PMN2A_1624.
- Uroporphyrinogen I <=> Coproporphyrinogen I. Uroporphyrinogen I <=> Coproporphyrinogen I + 4 CO2 (R04972, EC 4.1.1.37). Catalysed by uroporphyrinogen decarboxylase: PMN2A_0019.
- Protoporphyrin <=> Magnesium protoporphyrin. ATP + Protoporphyrin + Magnesium cation + H2O <=> ADP + Orthophosphate + Magnesium protoporphyrin + 2 H+ (R03877, EC 6.6.1.1). Catalysed by magnesium chelatase subunit H: PMN2A_0380; magnesium chelatase subunit D: PMN2A_1654; magnesium chelatase subunit I: PMN2A_0698.
- Magnesium protoporphyrin <=> Magnesium protoporphyrin monomethyl ester. S-Adenosyl-L-methionine + Magnesium protoporphyrin <=> S-Adenosyl-L-homocysteine + Magnesium protoporphyrin monomethyl ester (R04237, EC 2.1.1.11). Catalysed by magnesium-protoporphyrin O-methyltransferase: PMN2A_1536.
- Links NADPH + Magnesium protoporphyrin monomethyl ester and NADP+ + Divinylprotochlorophyllide. Magnesium protoporphyrin monomethyl ester + 3 NADPH + 3 H+ + 3 Oxygen <=> Divinylprotochlorophyllide + 3 NADP+ + 5 H2O (R10068, EC 1.14.13.81). Catalysed by magnesium-protoporphyrin IX monomethyl ester (oxidative) cyclase: PMN2A_0227.
- Protochlorophyllide <=> Chlorophyllide. Chlorophyllide + NADP+ <=> Protochlorophyllide + NADPH + H+ (R03845, EC 1.3.1.33). Catalysed by protochlorophyllide reductase: PMN2A_0074, PMN2A_0729, PMN2A_1871.
- Chlorophyllide <=> Chlorophyll a. Chlorophyllide + Phytyl diphosphate <=> Chlorophyll a + Diphosphate (R06284, EC 2.5.1.62). Catalysed by chlorophyll/bacteriochlorophyll a synthase: PMN2A_1759.
- Protochlorophyllide <=> Chlorophyllide. Chlorophyllide + Oxidized ferredoxin + 2 ADP + 2 Orthophosphate <=> Protochlorophyllide + Reduced ferredoxin + 2 ATP + 2 H2O (R06282, EC 1.3.7.7). Catalysed by light-independent protochlorophyllide reductase subunit L: PMN2A_1872; light-independent protochlorophyllide reductase subunit N: PMN2A_1873; light-independent protochlorophyllide reductase subunit B: PMN2A_1874.
- Heme <=> Heme O. Heme + H2O + trans,trans-Farnesyl diphosphate <=> Heme O + Diphosphate (R07411, EC 2.5.1.141). Catalysed by heme o synthase: PMN2A_1779.
- Heme O <=> Heme A. Heme O + H2O + 2 Acceptor <=> Heme A + 2 Reduced acceptor (R07412, EC 1.17.99.9). Catalysed by heme a synthase: PMN2A_1778.
- Heme <=> Biliverdin. Heme + 6 Reduced ferredoxin + 3 Oxygen + 6 H+ <=> Biliverdin + Fe2+ + CO + 6 Oxidized ferredoxin + 3 H2O (R11579, EC 1.14.15.20). Catalysed by heme oxygenase (biliverdin-producing, ferredoxin): PMN2A_1169.
- L-Proline <=> Hydroxyproline. L-Proline + 2-Oxoglutarate + Oxygen <=> Hydroxyproline + Succinate + CO2 (R01252, EC 1.14.11.2). Catalysed by prolyl 4-hydroxylase: PMN2A_0816.
- Hydroxyproline <=> L-1-Pyrroline-3-hydroxy-5-carboxylate. Hydroxyproline + NAD+ <=> L-1-Pyrroline-3-hydroxy-5-carboxylate + NADH + H+ (R03291, EC 1.5.1.2). Catalysed by pyrroline-5-carboxylate reductase: PMN2A_1731.
- Hydroxyproline <=> L-1-Pyrroline-3-hydroxy-5-carboxylate. Hydroxyproline + NADP+ <=> L-1-Pyrroline-3-hydroxy-5-carboxylate + NADPH + H+ (R03293, EC 1.5.1.2). Catalysed by pyrroline-5-carboxylate reductase: PMN2A_1731.
- alpha-D-Ribose 1-phosphate <=> D-Ribose 5-phosphate (R01057, EC 5.4.2.2). Catalysed by phosphoglucomutase: PMN2A_1440.
